Glycine, serine and threonine metabolism - Acidithiobacillus ferrooxidans ATCC 23270
KEGG pathway afr00260
Organism: Acidithiobacillus ferrooxidans ATCC 23270 (Prokaryotes > Bacteria > other Pseudomonadota > Acidithiobacillus)
Derived from the reference map by orthology, which does not show that the pathway is active here.
Class: Metabolism > Amino acid metabolism

[Threonine biosynthesis, aspartate => homoserine => threonine (module M00018, complete in this genome)]
Step 1: L-Aspartate => 4-Phospho-L-aspartate. ATP + L-Aspartate <=> ADP + 4-Phospho-L-aspartate (R00480, EC 2.7.2.4). Catalysed by aspartate kinase: AFE_0407.
Step 2: 4-Phospho-L-aspartate => L-Aspartate 4-semialdehyde. L-Aspartate 4-semialdehyde + Orthophosphate + NADP+ <=> 4-Phospho-L-aspartate + NADPH + H+ (R02291, EC 1.2.1.11). Catalysed by aspartate-semialdehyde dehydrogenase: asd (AFE_2074).
Step 3: L-Aspartate 4-semialdehyde <=> L-Homoserine. L-Homoserine + NAD+ <=> L-Aspartate 4-semialdehyde + NADH + H+ (R01773, EC 1.1.1.3). Catalysed by homoserine dehydrogenase: metM (AFE_0473). Alternatively: L-Homoserine + NADP+ <=> L-Aspartate 4-semialdehyde + NADPH + H+ (R01775, EC 1.1.1.3). Catalysed by homoserine dehydrogenase: metM.
Step 4: L-Homoserine => O-Phospho-L-homoserine. ATP + L-Homoserine <=> ADP + O-Phospho-L-homoserine (R01771, EC 2.7.1.39). Catalysed by homoserine kinase type II: thrB (AFE_3097).
Step 5: O-Phospho-L-homoserine => L-Threonine. O-Phospho-L-homoserine + H2O <=> L-Threonine + Orthophosphate (R01466, EC 4.2.3.1). Catalysed by threonine synthase: thrC (AFE_0474).

[Serine biosynthesis, glycerate-3P => serine (module M00020, complete in this genome)]
Step 1: 3-Phospho-D-glycerate <=> 3-Phosphonooxypyruvate. 3-Phospho-D-glycerate + NAD+ <=> 3-Phosphonooxypyruvate + NADH + H+ (R01513, EC 1.1.1.95). Catalysed by D-3-phosphoglycerate dehydrogenase / 2-oxoglutarate reductase: serA (AFE_0896).
Step 2: 3-Phosphonooxypyruvate <=> O-Phospho-L-serine. O-Phospho-L-serine + 2-Oxoglutarate <=> 3-Phosphonooxypyruvate + L-Glutamate (R04173, EC 2.6.1.52). Catalysed by phosphoserine aminotransferase: serC (AFE_0895).
Step 3: O-Phospho-L-serine => L-Serine. O-Phospho-L-serine + H2O <=> L-Serine + Orthophosphate (R00582, EC 3.1.3.3). Catalysed by phosphoserine phosphatase: serB (AFE_0368).

[Glycine cleavage system (module M00621, complete in this genome)]
Step 1: Glycine + Lipoylprotein <=> [Protein]-S8-aminomethyldihydrolipoyllysine + CO2 (R03425, EC 1.4.4.2). Catalysed by glycine cleavage system P protein (glycine dehydrogenase) subunit 1: gcvP (AFE_0981); glycine cleavage system P protein (glycine dehydrogenase) subunit 2: AFE_0982.
Step 2: [Protein]-S8-aminomethyldihydrolipoyllysine + Tetrahydrofolate <=> Dihydrolipoylprotein + 5,10-Methylenetetrahydrofolate + Ammonia (R04125, EC 2.1.2.10). Catalysed by glycine cleavage system T protein (aminomethyltransferase): gcvT (AFE_0979).
Step 3: Dihydrolipoylprotein => Lipoylprotein. Dihydrolipoylprotein + NAD+ <=> Lipoylprotein + NADH + H+ (R03815, EC 1.8.1.4). Catalysed by dihydrolipoyl dehydrogenase: AFE_0958, AFE_1893, pdhC (AFE_3068).
Step 4: From the substrate of step 2: Glycine + Tetrahydrofolate => Ammonia + 5,10-Methylenetetrahydrofolate. Glycine + Tetrahydrofolate + NAD+ <=> 5,10-Methylenetetrahydrofolate + Ammonia + CO2 + NADH + H+ (R01221, EC 1.4.1.27). Catalysed by glycine cleavage system P protein (glycine dehydrogenase) subunit 1: gcvP; glycine cleavage system P protein (glycine dehydrogenase) subunit 2: AFE_0982; dihydrolipoyl dehydrogenase: AFE_0958, AFE_1893, pdhC; glycine cleavage system T protein (aminomethyltransferase): gcvT; glycine cleavage system H protein: gcvH (AFE_0980), AFE_2547, AFE_2549, AFE_2869.

[Further reactions]
Glycine <=> L-Serine. 5,10-Methylenetetrahydrofolate + Glycine + H2O <=> Tetrahydrofolate + L-Serine (R00945, EC 2.1.2.1). Catalysed by glycine hydroxymethyltransferase: glyA (AFE_0295).
L-Serine => Pyruvate. L-Serine <=> Pyruvate + Ammonia (R00220, EC 4.3.1.19). Catalysed by threonine dehydratase: ilvA (AFE_0722).
L-Threonine => 2-Oxobutanoate. L-Threonine <=> 2-Oxobutanoate + Ammonia (R00996, EC 4.3.1.19). Catalysed by threonine dehydratase: ilvA.
L-Serine => Phosphatidylserine. CDP-diacylglycerol + L-Serine <=> CMP + Phosphatidylserine (R01800, EC 2.7.8.8). Catalysed by CDP-diacylglycerol---serine O-phosphatidyltransferase: pssA (AFE_0750).
L-Serine => L-Tryptophan. L-Serine + Indoleglycerol phosphate <=> L-Tryptophan + D-Glyceraldehyde 3-phosphate + H2O (R02722, EC 4.2.1.20). Catalysed by tryptophan synthase alpha chain: trpA (AFE_2068); tryptophan synthase beta chain: trpB (AFE_2069).
2-Phospho-D-glycerate <=> 3-Phospho-D-glycerate (R01518, EC 5.4.2.12). Catalysed by 2,3-bisphosphoglycerate-independent phosphoglycerate mutase: gpmI-2 (AFE_0526), gpmI-1 (AFE_1815).

[Modules complete in this genome]
Serine biosynthesis, glycerate-3P => serine (M00020)
Threonine biosynthesis, aspartate => homoserine => threonine (M00018)
Glycine cleavage system (M00621)
